Path2Models BMID000000141207: Aflatoxin biosynthesis
Organism: Prochlorococcus marinus subsp. pastoris (strain CCMP1986 / MED4)
1 reaction and 4 genes.
The model assigns no subsystems; reactions are grouped by the KEGG pathway of their KEGG reaction, so a group may be only a fragment of its pathway. Arrows are two-way because the pipeline did not curate directions.

reaction | equation | compartment | EC | gene rule | PMID
MNXR358_i: Acetyl-CoA:carbon-dioxide ligase (ADP-forming) | H(+) + malonyl-CoA(5-) + ADP + phosphate <-> acetyl-CoA(4-) + ATP + bicarbonate | intracellular | 6.4.1.2 | PMM0027 or PMM0060 or PMM0534 or PMM0784 | -